One subsystem of Citrobacter_youngae_Metacyc (JunGeng/Microbiota-D3), a genome-scale metabolic model of Citrobacter youngae: 4 reactions and 3 genes.

- alpha-Kdo-(2->4)-alpha-Kdo-(2->6)-lipid IVA + O-(S-9Z-hexadecenoylpantetheine-4'-phosphoryl)-L-serine residue -> Acyl carrier protein + Kdo2-(palmitoleoyl)-lipid IVA in the system. palmitoleoyl acyltransferase (EC 2.3.1.242), encoded by WP_124021364.1.
- Kdo2-(palmitoleoyl)-lipid IVA + Myristoyl-ACP -> Acyl carrier protein + (Kdo)2-lipid A, cold adapted in the system. myristoyl-acyl carrier protein-dependent acyltransferase (EC 2.3.1.243), encoded by WP_126320165.1.
- Dodecanoyl-ACP + alpha-Kdo-(2->4)-alpha-Kdo-(2->6)-lipid IVA -> Acyl carrier protein + alpha-Kdo-(2->4)-alpha-Kdo-(2->6)-(lauroyl)-lipid IVA in the system. lauroyl acyltransferase (EC 2.3.1.241), encoded by QRZ63_RS14295 [WP_005129093.1].
- alpha-Kdo-(2->4)-alpha-Kdo-(2->6)-(lauroyl)-lipid IVA + Myristoyl-ACP -> Acyl carrier protein + alpha-D-Kdo-(2rarr4)-alpha-D-Kdo-(2rarr6)-lipid A in the system. myristoyl-acyl carrier protein-dependent acyltransferase (EC 2.3.1.243), encoded by WP_126320165.1.

Subsystem: superpathway of (Kdo)2-lipid A biosynthesis